1796620.0 (lanl/friendlyNets): Cysteine and methionine metabolism
Organism: Acutalibacter muris
15 reactions and 15 genes.
The model file names no subsystems; reactions are grouped by the subsystem or pathway that their identifiers have in BiGG, VMH, KEGG or MetaCyc, so a group may be only a fragment of its pathway.

reaction | equation | compartment | EC | gene rule | PMID
acetyl-CoA:L-serine O-acetyltransferase | Acetyl-CoA + L-Serine → CoA + O-Acetyl-L-serine | cytosol | 2.3.1.30 | WP_066538719.1 | -
O3-acetyl-L-serine:hydrogen-sulfide 2-amino-2-carboxyethyltransferase | H2S + O-Acetyl-L-serine → Acetate + L-Cysteine | cytosol | 2.5.1.47, 2.5.1.65 | WP_066537007.1 | -
L-Cysteine:2-oxoglutarate aminotransferase | 2-Oxoglutarate + L-Cysteine ⇌ Mercaptopyruvate + L-Glutamate | cytosol | 2.6.1.1, 2.6.1.3 | WP_236757254.1 or WP_066537671.1 or WP_066541469.1 | -
O-Succinyl-L-homoserine succinate-lyase (adding cysteine) | L-Cysteine + O-Succinyl-L-homoserine ⇌ (2R)-2-azaniumyl-4-{[(2R)-2-azaniumyl-2-carboxylatoethyl]sulfanyl}butanoate + Succinate + H+ | cytosol | 2.5.1.48, 4.2.99.9 | WP_066535843.1 or WP_066534185.1 | -
Methylthioadenosine methylthioribohydrolase | 5-Methylthioadenosine + H2O ⇌ Adenine + 5-Methylthio-D-ribose | cytosol | 3.2.2.16, 3.2.2.9 | (WP_217958311.1 or WP_066537050.1) and (WP_217958311.1 or WP_066537050.1) | -
S-Adenosyl-L-homocysteine homocysteinylribohydrolase | S-Adenosyl-homocysteine + H2O ⇌ Adenine + S-Ribosylhomocysteine | cytosol | 3.2.2.9 | WP_217958311.1 or WP_066537050.1 | -
O-acetyl-L-homoserine:hydrogen sulfide S-(3-amino-3-carboxypropyl)transferase | H2S + O-Acetyl-L-homoserine → Acetate + Homocysteine | cytosol | 2.5.1.49, 4.2.99.10 | WP_066535843.1 or WP_066534185.1 | -
5-Methyltetrahydrofolate:L-homocysteine S-methyltransferase | Homocysteine + 5-Methyltetrahydrofolate ⇌ L-Methionine + Tetrahydrofolate | cytosol | 2.1.1.13 | WP_066533380.1 or WP_066533382.1 | -
ATP:L-methionine S-adenosyltransferase | L-Methionine + H2O + ATP → S-Adenosyl-L-methionine + Phosphate + PPi + H+ | cytosol | 2.5.1.6 | WP_217959728.1 | -
S-Adenosyl-L-methionine:DNA (cytosine-5-)-methyltransferase | DNA cytosine + S-Adenosyl-L-methionine → DNA 5-methylcytosine + S-Adenosyl-homocysteine + H+ | cytosol | 2.1.1.37 | WP_066534118.1 | -
S-Adenosyl-L-homocysteine hydrolase | H2O + S-Adenosyl-homocysteine → Homocysteine + Adenosine | cytosol | 3.3.1.1 | - | -
L-methionine:oxidized-thioredoxin S-oxidoreductase | H2O + L-Methionine + trdox ⇌ L-Methionine S-oxide + trdrd | cytosol | 1.8.4.13, 1.8.4.14 | WP_084384282.1 | -
O-acetyl-L-homoserine acetate-lyase (L-homocysteine forming) | O-Acetyl-L-homoserine + H2S2O3 + trdrd → Acetate + H+ + Sulfite + Homocysteine + trdox | cytosol | - | WP_066535843.1 or WP_066534185.1 | -
Succinyl-CoA:L-homoserine O-succinyltransferase | Succinyl-CoA + L-Homoserine → CoA + O-Succinyl-L-homoserine | cytosol | 2.3.1.46 | WP_066535908.1 | -
O4-succinyl-L-homoserine:hydrogen sulfide S-(3-amino-3-carboxypropyl)transferase | O-Succinyl-L-homoserine + H2S → Succinate + Homocysteine | cytosol | 2.5.1.-, 2.5.1.48 | WP_066535843.1 or WP_066534185.1 | -

Genes: WP_066538719.1, WP_217958311.1, WP_066537050.1, WP_066537007.1, WP_066535843.1, WP_066534185.1, WP_217959728.1, WP_236757254.1, WP_066537671.1, WP_066541469.1, WP_084384282.1, WP_066534118.1, WP_066533380.1, WP_066533382.1, WP_066535908.1